One subsystem of AGORA2 Salmonella enterica subsp enterica serovar Agona str 02 O 05, a genome-scale metabolic model of Salmonella enterica subsp enterica serovar Agona str 02 O 05, version 2.01: 20 reactions and 30 genes.

reaction | equation | compartment | EC | gene rule | PMID
L-aspartate oxidase | L-aspartate + H2O + O2 → Hydrogen peroxide + Ammonium + Oxaloacetate | cytosol | 1.4.3.16 | WP_000989185.1 or SA02_RS21395 | -
L-aspartate oxidase | L-aspartate + Fumarate → H+ + Iminoaspartate + Succinate | cytosol | 1.4.3.16 | - | -
quinolinate synthase | Dihydroxyacetone phosphate + Iminoaspartate → 2 H2O + phosphate + quinolinate(2-) | cytosol | 4.1.99.- | 1265665.3.4775.peg | -
Nicotinate-Nucleotide Diphosphorylase (Carboxylating) | 2 H+ + 5-Phospho-alpha-D-ribose 1-diphosphate + quinolinate(2-) → CO2 + Nicotinate D-ribonucleotide + Diphosphate | cytosol | 2.4.2.19 | 1265665.3.1762.peg | -
Nicotinate-Nucleotide Adenylyltransferase | ATP + H+ + Nicotinate D-ribonucleotide → Deamino-NAD+ + Diphosphate | cytosol | 2.7.7.1, 2.7.7.18 | 1265665.3.1997_4.peg | -
NAD synthase (nh3) | ATP + Deamino-NAD+ + Ammonium → AMP + H+ + NAD+ + Diphosphate | cytosol | 6.3.1.5, 6.3.5.1 | 1265665.3.408.peg | -
NAD Synthase (Glutamine-Hydrolysing) | ATP + Deamino-NAD+ + L-glutamine + H2O → AMP + L-glutamate + H+ + NAD+ + Diphosphate | cytosol | 6.3.5.1 | WP_000970051.1 | -
Nicotinate-nucleotide dimethylbenzimidazole phosphoribosyltransferase | 5,6-Dimethylbenzimidazole + Nicotinate D-ribonucleotide → N1-(5-Phospho-alpha-D-ribosyl)-5,6-dimethylbenzimidazole + H+ + Nicotinate | cytosol | 2.4.2.21 | WP_001193986.1 or SA02_RS19025 | -
NAPRTase | H+ + Nicotinate + 5-Phospho-alpha-D-ribose 1-diphosphate → Nicotinate D-ribonucleotide + Diphosphate | cytosol | 2.4.2.11 | WP_006879255.1 or SA02_RS18070 | -
Nicotinate D-Ribonucleotide Phosphohydrolase | H2O + Nicotinate D-ribonucleotide → Nicotinate D-ribonucleoside + phosphate | cytosol | 3.1.3.-, 3.1.3.5 | SA02_RS25930 or SA02_RS13345 or SA02_RS16615 | -
nucleotide phosphatase | H+ + Nicotinate + alpha-D-Ribose 1-phosphate ⇌ Nicotinate D-ribonucleoside + phosphate | cytosol | 2.4.2.1 | SA02_RS26235 or (WP_000224864.1 or WP_001119748.1) | -
L-aspartate oxidase | L-aspartate + O2 → Hydrogen peroxide + H+ + Iminoaspartate | cytosol | 1.4.3.16 | 1265665.3.3110.peg | -
NAD Kinase | ATP + NAD+ → ADP + H+ + NADP+ | cytosol | 2.7.1.23 | SA02_RS14585 | -
NAD kinase (dTTP) | dTTP + NAD+ → dTDP + H+ + NADP+ | cytosol | 2.7.1.23 | SA02_RS14585 | -
NADP phosphatase | H2O + NADP+ → NAD+ + phosphate | cytosol | 3.1.3.-, 3.1.3.1, 3.1.3.2 | WP_000830109.1 | -
nicotinamide-nucleotide adenylyltransferase | ATP + H+ + NMN → NAD+ + Diphosphate | cytosol | 2.7.7.1, 2.7.7.18 | SA02_RS26190 or SA02_RS15920 | -
NMN phosphatase | ADP + H+ + NMN → ATP + N-Ribosylnicotinamide | cytosol | 3.1.3.2 | SA02_RS26190 or SA02_RS25875 | -
Purine-Nucleoside Phosphorylase | phosphate + N-Ribosylnicotinamide ⇌ H+ + Nicotinamide + alpha-D-Ribose 1-phosphate | cytosol | 2.4.2.-, 2.4.2.1 | SA02_RS26235 or SA02_RS13785 or (WP_000224864.1 or WP_001119748.1) | -
nicotinamidase | H2O + Nicotinamide → Nicotinate + Ammonium | cytosol | 3.5.1.19 | SA02_RS09860 | -
NAD(P) transhydrogenase (B-specific) | NAD+ + NADPH ⇌ NADH + NADP+ | cytosol | 1.6.1.1 | (SA02_RS13415 or WP_001120791.1) or SA02_RS08990 or (SA02_RS08985 or WP_000014056.1) | -

Genes: WP_000989185.1, SA02_RS21395, 1265665.3.3110.peg, SA02_RS14585, WP_000830109.1, 1265665.3.408.peg, WP_000970051.1, WP_006879255.1, SA02_RS18070, SA02_RS26190, SA02_RS15920, SA02_RS25875, SA02_RS09860, 1265665.3.1997_4.peg, WP_001193986.1, SA02_RS19025, 1265665.3.1762.peg, SA02_RS26235, WP_000224864.1, WP_001119748.1, SA02_RS25930, SA02_RS13345, SA02_RS16615, SA02_RS13785, 1265665.3.4775.peg, SA02_RS13415, WP_001120791.1, SA02_RS08990, SA02_RS08985, WP_000014056.1

Subsystem: NAD metabolism